A KEGG organism pathway
Organism: Loktanella salsilacus (Prokaryotes > Bacteria > Alphaproteobacteria > Loktanella)
The steps and any description are KEGG's general ones. This genome's genes are matched to them by orthology.

Reaction sequence 1
1. Pyruvate => (S)-2-Acetolactate. (S)-2-Acetolactate + CO2 <=> 2 Pyruvate (R00226, EC 2.2.1.6). Catalysed by acetolactate synthase I/II/III large subunit: KBK07_02525, KBK07_08345; acetolactate synthase I/III small subunit: ilvN (KBK07_08350).
2. (S)-2-Acetolactate <=> 3-Hydroxy-3-methyl-2-oxobutanoic acid (R05071, EC 1.1.1.86). Catalysed by ketol-acid reductoisomerase: ilvC (KBK07_10180).
3. 3-Hydroxy-3-methyl-2-oxobutanoic acid => (R)-2,3-Dihydroxy-3-methylbutanoate. (R)-2,3-Dihydroxy-3-methylbutanoate + NADP+ <=> 3-Hydroxy-3-methyl-2-oxobutanoic acid + NADPH + H+ (R04440, EC 1.1.1.86). Catalysed by ketol-acid reductoisomerase: ilvC.
  Alternative to steps 2-3: (S)-2-Acetolactate => (R)-2,3-Dihydroxy-3-methylbutanoate. (R)-2,3-Dihydroxy-3-methylbutanoate + NADP+ <=> (S)-2-Acetolactate + NADPH + H+ (R04439, EC 1.1.1.86). Catalysed by ketol-acid reductoisomerase: ilvC.
4. (R)-2,3-Dihydroxy-3-methylbutanoate => 3-Methyl-2-oxobutanoic acid. (R)-2,3-Dihydroxy-3-methylbutanoate <=> 3-Methyl-2-oxobutanoic acid + H2O (R04441, EC 4.2.1.9). Catalysed by dihydroxy-acid dehydratase: ilvD (KBK07_12065).
5. 3-Methyl-2-oxobutanoic acid <=> L-Valine. L-Valine + 2-Oxoglutarate <=> 3-Methyl-2-oxobutanoic acid + L-Glutamate (R01214, EC 2.6.1.42). Catalysed by branched-chain amino acid aminotransferase: KBK07_01565, KBK07_14825.
6. New starting compound: 2-Oxobutanoate => (S)-2-Aceto-2-hydroxybutanoate. Pyruvate + 2-Oxobutanoate <=> (S)-2-Aceto-2-hydroxybutanoate + CO2 (R08648, EC 2.2.1.6). Catalysed by acetolactate synthase I/II/III large subunit: KBK07_02525, KBK07_08345; acetolactate synthase I/III small subunit: ilvN.
7. (S)-2-Aceto-2-hydroxybutanoate <=> (R)-3-Hydroxy-3-methyl-2-oxopentanoate (R05069, EC 1.1.1.86). Catalysed by ketol-acid reductoisomerase: ilvC.
8. (R)-3-Hydroxy-3-methyl-2-oxopentanoate => (R)-2,3-Dihydroxy-3-methylpentanoate. (R)-2,3-Dihydroxy-3-methylpentanoate + NADP+ <=> (R)-3-Hydroxy-3-methyl-2-oxopentanoate + NADPH + H+ (R05068, EC 1.1.1.86). Catalysed by ketol-acid reductoisomerase: ilvC.
9. (R)-2,3-Dihydroxy-3-methylpentanoate => (S)-3-Methyl-2-oxopentanoic acid. (R)-2,3-Dihydroxy-3-methylpentanoate <=> (S)-3-Methyl-2-oxopentanoic acid + H2O (R05070, EC 4.2.1.9). Catalysed by dihydroxy-acid dehydratase: ilvD.
10. (S)-3-Methyl-2-oxopentanoic acid <=> L-Isoleucine. L-Isoleucine + 2-Oxoglutarate <=> (S)-3-Methyl-2-oxopentanoic acid + L-Glutamate (R02199, EC 2.6.1.42). Catalysed by branched-chain amino acid aminotransferase: KBK07_01565, KBK07_14825.

Reaction sequence 2
1. Oxaloacetate + Acetyl-CoA => Citrate. Citrate + CoA <=> Acetyl-CoA + H2O + Oxaloacetate (R00351, EC 2.3.3.1). Catalysed by citrate synthase: KBK07_05885.
2. Citrate => Isocitrate. Citrate <=> cis-Aconitate + H2O (R01325, EC 4.2.1.3). Catalysed by aconitate hydratase A / 2-methylisocitrate dehydratase: acnA (KBK07_08670). Then: Isocitrate <=> cis-Aconitate + H2O (R01900, EC 4.2.1.3). Catalysed by aconitate hydratase A / 2-methylisocitrate dehydratase: acnA. Alternatively: Citrate <=> Isocitrate (R01324, EC 4.2.1.3). Catalysed by aconitate hydratase A / 2-methylisocitrate dehydratase: acnA.
3. Isocitrate => 2-Oxoglutarate. Isocitrate + NADP+ <=> Oxalosuccinate + NADPH + H+ (R01899, EC 1.1.1.42). Catalysed by isocitrate dehydrogenase: KBK07_06355. Then: Oxalosuccinate <=> 2-Oxoglutarate + CO2 (R00268, EC 1.1.1.42). Catalysed by isocitrate dehydrogenase: KBK07_06355. Alternatively: Isocitrate + NADP+ <=> 2-Oxoglutarate + CO2 + NADPH + H+ (R00267, EC 1.1.1.42). Catalysed by isocitrate dehydrogenase: KBK07_06355.

Reaction sequence 3
1. L-Glutamate => N-Acetyl-L-glutamate. Acetyl-CoA + L-Glutamate <=> CoA + N-Acetyl-L-glutamate (R00259, EC 2.3.1.1). Catalysed by glutamate N-acetyltransferase / amino-acid N-acetyltransferase: argJ (KBK07_15020).
2. N-Acetyl-L-glutamate => N-Acetyl-L-glutamate 5-phosphate. ATP + N-Acetyl-L-glutamate <=> ADP + N-Acetyl-L-glutamate 5-phosphate (R02649, EC 2.7.2.8). Catalysed by acetylglutamate kinase: argB (KBK07_01100).
3. N-Acetyl-L-glutamate 5-phosphate => N-Acetyl-L-glutamate 5-semialdehyde. N-Acetyl-L-glutamate 5-semialdehyde + Orthophosphate + NADP+ <=> N-Acetyl-L-glutamate 5-phosphate + NADPH + H+ (R03443, EC 1.2.1.38). Catalysed by N-acetyl-gamma-glutamyl-phosphate reductase: KBK07_05835.
4. N-Acetyl-L-glutamate 5-semialdehyde => N-Acetylornithine. N-Acetylornithine + 2-Oxoglutarate <=> N-Acetyl-L-glutamate 5-semialdehyde + L-Glutamate (R02283, EC 2.6.1.11). Catalysed by acetylornithine/N-succinyldiaminopimelate aminotransferase: KBK07_10975.
5. N-Acetylornithine => L-Ornithine. N-Acetylornithine + H2O <=> Acetate + L-Ornithine (R00669, EC 3.5.1.16). Catalysed by acetylornithine deacetylase: argE (KBK07_09105), argE (KBK07_17775). Alternatively: N-Acetylornithine + L-Glutamate <=> L-Ornithine + N-Acetyl-L-glutamate (R02282, EC 2.3.1.35). Catalysed by glutamate N-acetyltransferase / amino-acid N-acetyltransferase: argJ.

Reaction sequence 4
1. 3-Methyl-2-oxobutanoic acid + Acetyl-CoA => alpha-Isopropylmalate. alpha-Isopropylmalate + CoA <=> Acetyl-CoA + 3-Methyl-2-oxobutanoic acid + H2O (R01213, EC 2.3.3.13). Catalysed by 2-isopropylmalate synthase: KBK07_02340, cimA (KBK07_06520).
2. alpha-Isopropylmalate => (2R,3S)-3-Isopropylmalate. alpha-Isopropylmalate <=> 2-Isopropylmaleate + H2O (R03968, EC 4.2.1.33). Catalysed by 3-isopropylmalate/(R)-2-methylmalate dehydratase large subunit: leuC (KBK07_15515); 3-isopropylmalate/(R)-2-methylmalate dehydratase small subunit: leuD (KBK07_15510). Then: (2R,3S)-3-Isopropylmalate <=> 2-Isopropylmaleate + H2O (R04001, EC 4.2.1.33). Catalysed by 3-isopropylmalate/(R)-2-methylmalate dehydratase large subunit: leuC; 3-isopropylmalate/(R)-2-methylmalate dehydratase small subunit: leuD.
3. (2R,3S)-3-Isopropylmalate => 4-Methyl-2-oxopentanoate. (2R,3S)-3-Isopropylmalate + NAD+ <=> (2S)-2-Isopropyl-3-oxosuccinate + NADH + H+ (R04426, EC 1.1.1.85). Catalysed by 3-isopropylmalate dehydrogenase: KBK07_12650, leuB (KBK07_15495). Then: 4-Methyl-2-oxopentanoate + CO2 <=> (2S)-2-Isopropyl-3-oxosuccinate (R01652). Non-enzymatic.

Reaction sequence 5 (genes listed for only part of it)
1. Pyruvate => (R)-2-Methylmalate. Reaction R07399. No gene is listed for this step.
2. (R)-2-Methylmalate => 2-Methylmaleate. (R)-2-Methylmalate <=> 2-Methylmaleate + H2O (R03896, EC 4.2.1.35). Catalysed by 3-isopropylmalate/(R)-2-methylmalate dehydratase large subunit: leuC; 3-isopropylmalate/(R)-2-methylmalate dehydratase small subunit: leuD.
3. 2-Methylmaleate => D-erythro-3-Methylmalate. 2-Methylmaleate + H2O <=> D-erythro-3-Methylmalate (R03898, EC 4.2.1.35). Catalysed by 3-isopropylmalate/(R)-2-methylmalate dehydratase large subunit: leuC; 3-isopropylmalate/(R)-2-methylmalate dehydratase small subunit: leuD.
4. D-erythro-3-Methylmalate => 2-Oxobutanoate. 2-Oxobutanoate + CO2 + NADH + H+ <=> D-erythro-3-Methylmalate + NAD+ (R00994, EC 1.1.1.85). Catalysed by 3-isopropylmalate dehydrogenase: KBK07_12650, leuB.

Further reactions
  L-Aspartate => 4-Phospho-L-aspartate. ATP + L-Aspartate <=> ADP + 4-Phospho-L-aspartate (R00480, EC 2.7.2.4). Catalysed by aspartate kinase: KBK07_12825.
  4-Phospho-L-aspartate => L-Aspartate 4-semialdehyde. L-Aspartate 4-semialdehyde + Orthophosphate + NADP+ <=> 4-Phospho-L-aspartate + NADPH + H+ (R02291, EC 1.2.1.11). Catalysed by aspartate-semialdehyde dehydrogenase: KBK07_11875.
  Links 2-Oxoglutarate + L-Phenylalanine and L-Glutamate + Phenylpyruvate. L-Phenylalanine + 2-Oxoglutarate <=> Phenylpyruvate + L-Glutamate (R00694, EC 2.6.1.1). Catalysed by aspartate aminotransferase: KBK07_03740.
  Links 2-Oxoglutarate + L-Tyrosine and L-Glutamate + 3-(4-Hydroxyphenyl)pyruvate. L-Tyrosine + 2-Oxoglutarate <=> 3-(4-Hydroxyphenyl)pyruvate + L-Glutamate (R00734, EC 2.6.1.1). Catalysed by aspartate aminotransferase: KBK07_03740.
  2-Oxoglutarate => Succinyl-CoA. 2-Oxoglutarate + CoA + NAD+ <=> Succinyl-CoA + CO2 + NADH + H+ (R08549, EC 1.2.1.105). Catalysed by 2-oxoglutarate dehydrogenase E1 component: KBK07_01375; dihydrolipoyl dehydrogenase: lpdA (KBK07_01360), lpdA (KBK07_05700); 2-oxoglutarate dehydrogenase E2 component (dihydrolipoamide succinyltransferase): odhB (KBK07_01370).
  2-Oxoadipate => Glutaryl-CoA. 2-Oxoadipate + CoA + NAD+ <=> Glutaryl-CoA + CO2 + NADH + H+ (R01933, EC 1.2.1.-). Catalysed by dihydrolipoyl dehydrogenase: lpdA; 2-oxoglutarate dehydrogenase E2 component (dihydrolipoamide succinyltransferase): odhB.
  Pyruvate => Acetyl-CoA. Pyruvate + CoA + NAD+ <=> Acetyl-CoA + CO2 + NADH + H+ (R00209, EC 1.2.1.104). Catalysed by pyruvate dehydrogenase E1 component subunit alpha: pdhA (KBK07_08400); pyruvate dehydrogenase E1 component subunit beta: KBK07_08405; pyruvate dehydrogenase E1 component: KBK07_16960; dihydrolipoyl dehydrogenase: lpdA; pyruvate dehydrogenase E2 component (dihydrolipoyllysine-residue acetyltransferase): KBK07_08410.
  3-Methyl-2-oxobutanoic acid => 2-Methylpropanoyl-CoA. 3-Methyl-2-oxobutanoic acid + CoA + NAD+ <=> 2-Methylpropanoyl-CoA + CO2 + NADH + H+ (R01210, EC 1.2.1.25). Catalysed by dihydrolipoyl dehydrogenase: lpdA.
  2-Oxobutanoate <=> (S)-2-Aminobutanoate. (S)-2-Aminobutanoate + 2-Oxoglutarate <=> 2-Oxobutanoate + L-Glutamate (R10991, EC 2.6.1.42). Catalysed by branched-chain amino acid aminotransferase: KBK07_01565, KBK07_14825.
  (S)-3-Methyl-2-oxopentanoic acid => (S)-2-Methylbutanoyl-CoA. (S)-3-Methyl-2-oxopentanoic acid + CoA + NAD+ <=> (S)-2-Methylbutanoyl-CoA + CO2 + NADH + H+ (R03171, EC 1.2.1.25). Catalysed by dihydrolipoyl dehydrogenase: lpdA.
  Oxaloacetate <=> L-Aspartate. L-Aspartate + 2-Oxoglutarate <=> Oxaloacetate + L-Glutamate (R00355, EC 2.6.1.1). Catalysed by aspartate aminotransferase: KBK07_03740.
  alpha-Isopropylmalate => (2R,3S)-3-Isopropylmalate. (2R,3S)-3-Isopropylmalate <=> alpha-Isopropylmalate (R10170, EC 4.2.1.33). Catalysed by 3-isopropylmalate/(R)-2-methylmalate dehydratase large subunit: leuC; 3-isopropylmalate/(R)-2-methylmalate dehydratase small subunit: leuD.
  (2R,3S)-3-Isopropylmalate => 4-Methyl-2-oxopentanoate. (2R,3S)-3-Isopropylmalate + NAD+ <=> 4-Methyl-2-oxopentanoate + CO2 + NADH + H+ (R10052, EC 1.1.1.85). Catalysed by 3-isopropylmalate dehydrogenase: KBK07_12650, leuB.
  4-Methyl-2-oxopentanoate <=> L-Leucine. L-Leucine + 2-Oxoglutarate <=> 4-Methyl-2-oxopentanoate + L-Glutamate (R01090, EC 2.6.1.42). Catalysed by branched-chain amino acid aminotransferase: KBK07_01565, KBK07_14825.
  4-Methyl-2-oxopentanoate => 3-Methylbutanoyl-CoA. 4-Methyl-2-oxopentanoate + CoA + NAD+ <=> 3-Methylbutanoyl-CoA + CO2 + NADH + H+ (R01651, EC 1.2.1.25). Catalysed by dihydrolipoyl dehydrogenase: lpdA.
  L-Alanine <=> Pyruvate. L-Alanine + Glyoxylate <=> Pyruvate + Glycine (R00369, EC 2.6.1.44). Catalysed by alanine-glyoxylate transaminase / serine-glyoxylate transaminase / serine-pyruvate transaminase: KBK07_11315.
  2-(2'-Methylthio)ethylmalic acid <=> 3-(2'-Methylthio)ethylmalic acid (R08620, EC 4.2.1.170). Catalysed by 3-isopropylmalate/(R)-2-methylmalate dehydratase large subunit: leuC.
  Links 2-Oxo-5-methylthiopentanoic acid and Homomethionine. 2-Oxo-5-methylthiopentanoic acid + L-Amino acid <=> Homomethionine + 2-Oxo acid (R08622, EC 2.6.1.-). Catalysed by branched-chain amino acid aminotransferase: KBK07_01565, KBK07_14825.
  2-(3'-Methylthio)propylmalic acid <=> 3-(3'-Methylthio)propylmalic acid (R08624, EC 4.2.1.170). Catalysed by 3-isopropylmalate/(R)-2-methylmalate dehydratase large subunit: leuC.
  Links 2-Oxo-6-methylthiohexanoic acid and Dihomomethionine. 2-Oxo-6-methylthiohexanoic acid + L-Amino acid <=> Dihomomethionine + 2-Oxo acid (R08626, EC 2.6.1.-). Catalysed by branched-chain amino acid aminotransferase: KBK07_01565, KBK07_14825.
  2-(4'-Methylthio)butylmalic acid <=> 3-(4'-Methylthio)butylmalic acid (R08628, EC 4.2.1.170). Catalysed by 3-isopropylmalate/(R)-2-methylmalate dehydratase large subunit: leuC.
  2-(5'-Methylthio)pentylmalic acid <=> 3-(5'-Methylthio)pentylmalic acid (R08634, EC 4.2.1.170). Catalysed by 3-isopropylmalate/(R)-2-methylmalate dehydratase large subunit: leuC.
  2-(6'-Methylthio)hexylmalic acid <=> 3-(6'-Methylthio)hexylmalic acid (R08641, EC 4.2.1.170). Catalysed by 3-isopropylmalate/(R)-2-methylmalate dehydratase large subunit: leuC.
  2-(7'-Methylthio)heptylmalic acid <=> 3-(7'-Methylthio)heptylmalic acid (R08645, EC 4.2.1.170). Catalysed by 3-isopropylmalate/(R)-2-methylmalate dehydratase large subunit: leuC.

This pathway is 2-Oxocarboxylic acid metabolism - Loktanella salsilacus.
KEGG pathway lsal01210
Class: Pathway map

Modules complete in this genome
  Valine/isoleucine biosynthesis, pyruvate => valine / 2-oxobutanoate => isoleucine (M00019)
  Ornithine biosynthesis, glutamate => ornithine (M00028)
  Citrate cycle, first carbon oxidation, oxaloacetate => 2-oxoglutarate (M00010)
  Citrate cycle, second carbon oxidation, 2-oxoglutarate => oxaloacetate (M00011)
  Leucine biosynthesis, 2-oxoisovalerate => 2-oxoisocaproate (M00432)
  Pyruvate oxidation, pyruvate => acetyl-CoA (M00307)
